# De Novo Triacylglycerol Biosynthesis TG(15:0/18:3(6Z,9Z,12Z)/20:4(8Z,11Z,14Z,17Z)) (SMP0088933, PW089952)

Organism: Rattus norvegicus
Category: Metabolite Pathway / Metabolic
Propagated by homology from SMP0017350

## Summary
A triglyceride (TG, triacylglycerol, TAG, or triacylglyceride) is an ester derived from glycerol and three fatty acids. Triglycerides are the main constituents of body fat in humans and other animals, as well as vegetable fat. They are also present in the blood to enable the bidirectional transference of adipose fat and blood glucose from the liver, and are a major component of human skin oils (Wikipedia). De novo biosynthesis of triglycerides is also known as the phosphatidic acid pathway, and it is mainly associated with the liver and adipose tissue. All membrane-localized enzymes are coloured dark green in the image. First, dihydroxyacetone phosphate (or glycerone phosphate) from glycolysis is used by the cytosolic enzyme glycerol-3-phosphate dehydrogenase [NAD(+)] to synthesize sn-glycerol 3-phosphate. Second, the mitochondrial outer membrane enzyme glycerol-3-phosphate acyltransferase esterifies an acyl-group to the sn-1 position of sn-glycerol 3-phosphate to form 1-acyl-sn-glycerol 3-phosphate (lysophosphatidic acid or LPA). The next three steps are localized to the endoplasmic reticulum membrane. The enzyme 1-acyl-sn-glycerol-3-phosphate acyltransferase converts LPA into phosphatidic acid (1,2-diacyl-sn-glycerol 3-phosphate) by esterifying an acyl-group to the sn-2 position of the glycerol backbone. Next, magnesium-dependent phosphatidate phosphatase catalyzes the conversion of phosphatidic acid into diacylglycerol. Last, the enzyme diacylglycerol O-acyltransferase synthesizes triacylglycerol from diacylglycerol and a fatty acyl-CoA.

## Steps
1. NADH + Dihydroxyacetone phosphate + Hydrogen Ion => NAD + Glycerol 3-phosphate; catalysed by Glycerol-3-phosphate dehydrogenase [NAD(+)], cytoplasmic (Gpd1l)
2. Pentadecanoyl-CoA + Glycerol 3-phosphate => Coenzyme A + LPA(15:0/0:0); catalysed by Glycerol-3-phosphate acyltransferase 2, mitochondrial (Gpat2)
3. Transport: LPA(15:0/0:0) [Mitochondrial Outer Membrane] => LPA(15:0/0:0) [Endoplasmic Reticulum Membrane]
4. LPA(15:0/0:0) + gamma-Linolenoyl-CoA => Coenzyme A + PA(15:0/18:3(6Z,9Z,12Z)); catalysed by 1-acylglycerol-3-phosphate O-acyltransferase 1
5. PA(15:0/18:3(6Z,9Z,12Z)) + Water => DG(15:0/18:3(6Z,9Z,12Z)/0:0) + Phosphate; catalysed by Lipin 2
6. DG(15:0/18:3(6Z,9Z,12Z)/0:0) + Eicosatetraenoyl-CoA => Coenzyme A + TG(15:0/18:3(6Z,9Z,12Z)/20:4(8Z,11Z,14Z,17Z)); catalysed by Diacylglycerol O-acyltransferase (Dgat1)

## Linked pathways
Glycolysis via Dihydroxyacetone phosphate

## Proteins
Glycerol-3-phosphate dehydrogenase [NAD(+)] (Gpd1l, D3ZAP9); Glycerol-3-phosphate acyltransferase 2, mitochondrial (Gpat2, D3ZI76); 1-acylglycerol-3-phosphate O-acyltransferase 1; Lipin 2; Diacylglycerol O-acyltransferase 1 (Dgat1, Q9ERM3)

## Metabolites
Coenzyme A; DG(15:0/18:3(6Z,9Z,12Z)/0:0); Dihydroxyacetone phosphate; Eicosatetraenoyl-CoA; Glycerol 3-phosphate; Hydrogen Ion; LPA(15:0/0:0); NAD; NADH; PA(15:0/18:3(6Z,9Z,12Z)); Pentadecanoyl-CoA; Phosphate; TG(15:0/18:3(6Z,9Z,12Z)/20:4(8Z,11Z,14Z,17Z)); Water; gamma-Linolenoyl-CoA

## References
PMID 15057822, PMID 22673903